Reactions with no subsystem in Escherichia coli (part 1 of 2)
Subsystem of Escherichia coli (bioasp/precursor), a genome-scale metabolic model of Escherichia coli. It holds 591 reactions.

1. &beta;-N-acetylhexosaminidase
   an N-acetyl-β-D-hexosaminide <-> an N-acetyl-β-D-hexosamine + an organic molecule  (NA)

2. RXN0-1842
   a phospholipid + KDO2-lipid A -> a glycerol ester + hepta-acylated KDO2-lipid A  (NA)

3. deoxyribonuclease IV (phage-T4-induced)
   an AP(apurinic or apyrimidinic) site created by glycosylic bond cleavage <-> AP site removed from DNA  (NA)

4. CDP-diacylglycerol diphosphatase
   a CDP-diacylglycerol <-> CMP + a 1,2-diacylglycerol-3-phosphate  (NA)

5. phospholipase A1
   a phosphatidylcholine -> a carboxylate + a 1-lyso-2-acyl-sn-glycero-3-phosphocholine  (NA)

6. lysophospholipase
   a 1-lyso-2-acyl-sn-glycero-3-phosphocholine <-> L-1-glycero-3-phosphocholine + a carboxylate  (NA)

7. carboxylesterase
   a carboxylic ester <-> an alcohol + a carboxylate  (NA)

8. alcohol dehydrogenase (NADP+)
   an alcohol <-> an aldehyde  (NA)

9. primary-amine oxidase
   a primary amine <-> an aldehyde  (NA)

10. alcohol dehydrogenase
   an alcohol <-> an aldehyde or ketone  (NA)

11. UDP-GLUCOSE_TO_UDP_COF_RXN
   UDP-D-glucose <-> UDP  (NA)

12. malonyl-CoA N-methyltransferase
   malonyl-CoA -> malonyl-CoA methyl ester  (NA)

13. purine-nucleoside phosphorylase
   a purine ribonucleoside <-> a purine base + α-D-ribose-1-phosphate  (NA)

14. ribose 1-phosphokinase
   α-D-ribose-1-phosphate -> ribose-1,5-bisphosphate  (NA)

15. L-ribulose-5-phosphate 3-epimerase
   L-xylulose-5-phosphate -> L-ribulose-5-phosphate  (NA)

16. RXN0-2943
   2,3-dihydroxybenzoate -> 2-carboxymuconate  (NA)

17. flavin reductase
   riboflavin -> reduced riboflavin  (NA)

18. UDP_TO_UTP_COF_RXN
   UDP <-> UTP  (NA)

19. CTP synthase
   UTP -> CTP  (NA)

20. phosphatidate cytidylyltransferase
   CTP + a 2,3,4-saturated L-phosphatidate <-> a CDP-2,3,4-saturated-diacylglycerol  (NA)

21. _2-C-methyl-D-erythritol 4-phosphate cytidylyltransferase
   CTP + 2-C-methyl-D-erythritol-4-phosphate -> 4-(cytidine 5'-diphospho)-2-C-methyl-D-erythritol  (NA)

22. _4-(cytidine 5&prime;-diphospho)-2-C-methyl-D-erythritol kinase
   4-(cytidine 5'-diphospho)-2-C-methyl-D-erythritol -> 2-phospho-4-(cytidine 5'-diphospho)-2-C-methyl-D-erythritol  (NA)

23. CDP_TO_CTP_COF_RXN
   CDP <-> CTP  (NA)

24. CTP_TO_CMP_COF_RXN
   CTP <-> CMP  (NA)

25. METHYLENE-THF_TO_THF_COF_RXN
   5,10-methylenetetrahydropteroyl mono-L-glutamate <-> tetrahydrofolate  (NA)

26. 10-FORMYL-THF TO THF COF RXN
   10-formyl-tetrahydrofolate <-> tetrahydrofolate  (NA)

27. |Ubiquinones|_TO_|Ubiquinols|_COF_RXN
   a ubiquinone <-> a ubiquinol  (NA)

28. RXN-8632_BACK
   acetol -> L-1,2-propanediol  (NA)

29. METHYLENE-THF_TO_DIHYDROFOLATE_COF_RXN
   5,10-methylenetetrahydropteroyl mono-L-glutamate <-> 7,8-dihydrofolate monoglutamate  (NA)

30. histidinol-phosphate transaminase
   imidazole acetol-phosphate -> L-histidinol-phosphate  (NA)

31. ubiquitinyl hydrolase 1
   a ubiquitin C-terminal thioester <-> a thiol + a ubiquitin  (NA)

32. RXN0-3241
   β-aspartyl dipeptide <-> β-aspartate + a standard α amino acid  (NA)

33. pyridoxal phosphatase
   pyridoxal 5'-phosphate -> pyridoxal  (NA)

34. Pyridoxal transport
   pyridoxal -> pyridoxal  (NA)

35. hypoxanthine phosphoribosyltransferase
   hypoxanthine + 5-phospho-α-D-ribose 1-diphosphate -> inosine-5'-phosphate  (NA)

36. _3-hydroxypropionate dehydrogenase (NADP+)
   malonate semialdehyde -> 3-hydroxypropionate  (NA)

37. RXN0-6277
   d-biotin d-sulfoxide <-> biotin  (NA)

38. TRANS-RXN0-240.cp
   biotin -> biotin  (NA)

39. (E)-4-hydroxy-3-methylbut-2-enyl-diphosphate synthase
   2-C-methyl-D-erythritol-2,4-cyclodiphosphate -> 1-hydroxy-2-methyl-2-(E)-butenyl 4-diphosphate  (NA)

40. _4-hydroxy-3-methylbut-2-enyl diphosphate reductase
   1-hydroxy-2-methyl-2-(E)-butenyl 4-diphosphate -> dimethylallyl diphosphate  (NA)

41. _4-hydroxy-3-methylbut-2-enyl diphosphate reductase
   1-hydroxy-2-methyl-2-(E)-butenyl 4-diphosphate -> isopentenyl diphosphate  (NA)

42. sugar-phosphatase
   a sugar phosphate -> a sugar  (NA)

43. RXN0-5375
   methyl red <-> N,N'-dimethyl-p-phenylenediamine + anthranilate  (NA)

44. anthranilate phosphoribosyltransferase
   anthranilate + 5-phospho-α-D-ribose 1-diphosphate -> N-(5'-phosphoribosyl)-anthranilate  (NA)

45. RXN0-5387
   methyl-1,4-benzoquinone <-> methyl-1,4-benzoquinol  (NA)

46. Reduced ferredoxin:dinitrogen oxidoreductase (ATP-hydrolysing)
   2 e- -> H2  (NA)

47. _2-isopropylmalate synthase
   2-oxoisovalerate -> (2S)-2-isopropylmalate  (NA)

48. _3-isopropylmalate dehydratase
   (2S)-2-isopropylmalate -> 2-isopropylmaleate  (NA)

49. _3-isopropylmalate dehydratase
   2-isopropylmaleate -> (2R,3S)-3-isopropylmalate  (NA)

50. _3-isopropylmalate dehydrogenase
   (2R,3S)-3-isopropylmalate -> (2S)-2-isopropyl-3-oxosuccinate  (NA)

51. nucleoside-triphosphate diphosphatase
   a nucleoside triphosphate -> a nucleoside monophosphate  (NA)

52. RXN0-5395
   nigerose <-> α-D-glucose  (NA)

53. crossover junction endodeoxyribonuclease
   DNA combined with exogenous DNA to form a recombinational junction <-> resolution of recombinational junction formation of two intact strands  (NA)

54. diguanylate cyclase
   2 GTP -> cyclic di-3',5'-guanylate  (NA)

55. cyclic-guanylate-specific phosphodiesterase
   cyclic di-3',5'-guanylate -> linear dimeric GMP  (NA)

56. SEDOBISALDOL-RXN_BACK
   D-sedoheptulose-1,7-bisphosphate -> dihydroxyacetone phosphate + D-erythrose-4-phosphate  (NA)

57. D-Fructose 6-phosphate:D-glyceraldehyde-3-phosphate glycolaldehyde transferase
   D-xylulose-5-phosphate + D-erythrose-4-phosphate -> D-glyceraldehyde-3-phosphate + D-fructose-6-phosphate  (NA)

58. _6-phosphofructokinase
   D-fructose-6-phosphate -> fructose-1,6-bisphosphate  (NA)

59. RXN0-313
   D-fructose-6-phosphate <-> dihydroxyacetone + D-glyceraldehyde-3-phosphate  (NA)

60. phosphoenolpyruvate&mdash;glycerone phosphotransferase
   phosphoenolpyruvate + dihydroxyacetone -> pyruvate + dihydroxyacetone phosphate  (NA)

61. PYRUVATEDECARB-RXN
   lipoamide + pyruvate -> S-acetyldihydrolipoamide  (NA)

62. PYRUVATE_TO_L-ALPHA-ALANINE_COF_RXN
   pyruvate <-> L-alanine  (NA)

63. selenocysteine lyase
   selenocysteine <-> hydrogen selenide + L-alanine  (NA)

64. selenide, water dikinase
   hydrogen selenide -> selenophosphate  (NA)

65. RXN0-2281
   selenophosphate + tRNA containing 5-methylaminomethyl-2-thiouridylate -> tRNA containing 5-methylaminomethyl-2-selenouridine + unknown  (NA)

66. Sodium-alaninie symporter
   L-alanine + Na+ -> L-alanine + Na+  (NA)

67. RXN0-279
   3-sulfinoalanine <-> L-alanine + sulfite  (NA)

68. L-alanine transport in via proton symport
   L-alanine -> L-alanine  (NA)

69. _8-amino-7-oxononanoate synthase
   L-alanine -> 7-keto-8-aminopelargonate  (NA)

70. sulfite reductase (NADPH)
   sulfite -> hydrogen sulfide  (NA)

71. TRANS-RXN-94A.cp
   melibiose + Na+ -> melibiose + Na+  (NA)

72. TRANS-RXN-94B.cp
   melibiose + Li+ -> melibiose + Li+  (NA)

73. melibiose transport in via symport
   melibiose -> melibiose  (NA)

74. L-serine via sodium symport
   L-serine + Na+ -> L-serine + Na+  (NA)

75. Branched-chain amino acid:Na+ symporter (Leucine)
   L-leucine + Na+ -> Na+ + L-leucine  (NA)

76. L-leucine transport in via proton antiport (vacuolar)
   L-leucine -> L-leucine  (NA)

77. L-Leucine-ABC transport
   L-leucine -> L-leucine  (NA)

78. branched-chain-amino-acid transaminase
   4-methyl-2-oxopentanoate + L-leucine -> 4-methyl-2-oxopentanoate + L-leucine  (NA)

79. Branched-chain amino acid:Na+ symporter (Valine)
   Na+ + L-valine -> Na+ + L-valine  (NA)

80. 2,3-dioxo-L-gulonate:Na+ symport
   Na+ + (4R,5S)-4,5,6-Trihydroxy-2,3-dioxohexanoate -> Na+ + (4R,5S)-4,5,6-Trihydroxy-2,3-dioxohexanoate  (NA)

81. Proton sodium antiport
   Na+ -> Na+  (NA)

82. Na+:proline symport
   L-proline + Na+ -> L-proline + Na+  (NA)

83. Pantothenate sodium symporter
   (R)-pantothenate + Na+ -> (R)-pantothenate + Na+  (NA)

84. Branched-chain amino acid:Na+ symporter (Isoleucine)
   L-isoleucine + Na+ -> L-isoleucine + Na+  (NA)

85. L-Isoleucine-ABC transport
   L-isoleucine -> L-isoleucine  (NA)

86. TRANS-RXN-128
   Ca2+ + Na+ -> Ca2+ + Na+  (NA)

87. sodium proton antiporter (H:NA is 2)
   Na+ -> Na+  (NA)

88. TRANS-RXN-122.cp
   Na+ + L-glutamate -> Na+ + L-glutamate  (NA)

89. GLN_TO_GLT_COF_RXN
   L-glutamine <-> L-glutamate  (NA)

90. L-Glutamate-ABC transport
   L-glutamate -> L-glutamate  (NA)

91. PROLINE-MULTI
   L-glutamate -> L-glutamate γ-semialdehyde  (NA)

92. 4-aminobutyrate/glutamate antiport
   L-glutamate + 4-aminobutyrate -> L-glutamate + 4-aminobutyrate  (NA)

93. GLT_TO_2-KETOGLUTARATE_COF_RXN
   L-glutamate <-> 2-oxoglutarate  (NA)

94. RXN-8645
   2-hydroxyglutarate <-> 2-oxoglutarate  (NA)

95. 2-KETOGLUTARATE TO SUC COF RXN
   2-oxoglutarate <-> succinate  (NA)

96. dicarboxylate transport, mitochondrial
   (S)-malate + succinate -> (S)-malate + succinate  (NA)

97. malate oxidase
   (S)-malate <-> oxaloacetate  (NA)

98. _2-methylcitrate synthase
   oxaloacetate -> (2S,3S)-2-methylcitrate  (NA)

99. _2-methylcitrate dehydratase
   (2S,3S)-2-methylcitrate -> cis-2-methylaconitate  (NA)

100. _2-methylisocitrate dehydratase
   cis-2-methylaconitate -> (2R,3S)-2-methylisocitrate  (NA)

101. OXALACETIC_ACID_TO_L-ASPARTATE_COF_RXN
   oxaloacetate <-> L-aspartate  (NA)

102. L-Aspartate-ABC transport
   L-aspartate -> L-aspartate  (NA)

103. Aspartate transport via proton symport (2 H)
   L-aspartate -> L-aspartate  (NA)

104. asparagine synthase (glutamine-hydrolysing)
   L-aspartate -> L-asparagine  (NA)

105. L-asparagine transport in via proton symport
   L-asparagine -> L-asparagine  (NA)

106. citrate (pro-3S)-lyase
   citrate <-> oxaloacetate + acetate  (NA)

107. acetate CoA-transferase
   a 2,3,4-saturated fatty acyl CoA + acetate <-> acetyl-CoA + a fatty acid  (NA)

108. CO-A_TO_ACETYL-COA_COF_RXN
   CoA <-> acetyl-CoA  (NA)

109. RXN0-1802
   a fatty acid -> a fatty acid  (NA)

110. TRANS-RXN0-443
   a fatty acid -> a fatty acid  (NA)

111. Na+/Acetate symport
   acetate -> acetate  (NA)

112. RXN0-5414
   poly-β-1,6-N-acetyl-D-glucosamine <-> partially N-deacetylated poly-β-1,6-N-acetyl-D-glucosamine + acetate  (NA)

113. TRANS-RXN0-275.ce
   partially N-deacetylated poly-β-1,6-N-acetyl-D-glucosamine -> partially N-deacetylated poly-β-1,6-N-acetyl-D-glucosamine  (NA)

114. Malate transport via proton symport (2 H)
   (S)-malate -> (S)-malate  (NA)

115. Citrate transport via succinate antiport
   citrate + succinate -> citrate + succinate  (NA)

116. succinate:fumarate antiporter
   succinate + fumarate -> succinate + fumarate  (NA)

117. TRANS-RXN-121B
   fumarate -> fumarate  (NA)

118. Tartrate/succinate antiporter
   succinate + L-tartrate -> succinate + L-tartrate  (NA)

119. succinate transport via proton symport (2 H)
   succinate -> succinate  (NA)

120. 2-oxoglutarate transport in via proton symport
   2-oxoglutarate -> 2-oxoglutarate  (NA)

121. _2-succinyl-5-enolpyruvyl-6-hydroxy-3-cyclohexene-1-carboxylic-acid synthase
   2-oxoglutarate + isochorismate -> 2-succinyl-5-enolpyruvyl-6-hydroxy-3-cyclohexene-1-carboxylate  (NA)

122. L-glutamate:proton symport
   L-glutamate -> L-glutamate  (NA)

123. amino-acid N-acetyltransferase
   L-glutamate -> N-acetyl-L-glutamate  (NA)

124. 4-aminobutyrate transport in via proton symport
   4-aminobutyrate -> 4-aminobutyrate  (NA)

125. sodium proton antiporter (H:NA is 1.5)
   Na+ -> Na+  (NA)

126. RXN0-2561
   multidrug + Na+ -> multidrug + Na+  (NA)

127. TRANS-RXN-92
   multidrug -> multidrug  (NA)

128. proline dehydrogenase
   L-proline -> (S)-1-pyrroline-5-carboxylate  (NA)

129. pyrroline-5-carboxylate reductase
   (S)-1-pyrroline-5-carboxylate -> L-proline  (NA)

130. L-Proline-ABC transport
   L-proline -> L-proline  (NA)

131. L-proline transport in via proton symport
   L-proline -> L-proline  (NA)

132. L-Valine-ABC transport
   L-valine -> L-valine  (NA)

133. Branched chain amino acid:H+ symporter (Valine)
   L-valine -> L-valine  (NA)

134. serine 3-dehydrogenase
   L-serine <-> 2-aminomalonate-semialdehyde  (NA)

135. 2,3-dihydroxybenzoate:L-serine ligase
   2,3-dihydroxybenzoate + 3 L-serine -> enterobactin  (NA)

136. RXN0-8
   enterobactin -> enterobactin  (NA)

137. Enterochelin Esterase
   enterobactin -> 3 N-23-dihydroxybenzoyl-L-serine  (NA)

138. SERt2
   L-serine -> L-serine  (NA)

139. L-serine ammonia-lyase
   L-serine -> pyruvate  (NA)

140. _4-hydroxy-2-oxoglutarate aldolase
   D-4-hydroxy-2-keto-glutarate <-> pyruvate + glyoxylate  (NA)

141. _2-hydroxyglutarate synthase
   glyoxylate <-> 2-hydroxyglutarate  (NA)

142. glyoxylate reductase (NADP+)
   glyoxylate -> glycolate  (NA)

143. glycolate transport via sodium symport
   glycolate -> glycolate  (NA)

144. Glycolate transport via proton symport
   glycolate -> glycolate  (NA)

145. transketolase
   D-glyceraldehyde-3-phosphate + D-sedoheptulose-7-phosphate + D-xylulose-5-phosphate + D-ribose-5-phosphate -> D-glyceraldehyde-3-phosphate + D-sedoheptulose-7-phosphate + D-xylulose-5-phosphate + D-ribose-5-phosphate  (NA)

146. Nucleoside triphosphate pyrophosphorylase (dttp)
   dTTP -> dTMP  (NA)

147. RXN0-5100
   a DNA segment <-> a DNA segment in reverse orientation  (NA)

148. RXN0-5101
   N-ethylmaleimide <-> N-ethylsuccinimide  (NA)

149. Aliphatic-amine oxidase
   an aliphatic amine -> an aldehyde  (NA)

150. Exoribonuclease II
   RNase II degradation substrate mRNA -> a nucleoside monophosphate  (NA)

151. _3-methyl-2-oxobutanoate hydroxymethyltransferase
   2-oxoisovalerate -> 2-dehydropantoate  (NA)

152. _2-dehydropantoate 2-reductase
   2-dehydropantoate -> (R)-pantoate  (NA)

153. &beta;-lactamase
   a β-lactam -> a substituted β-amino acid  (NA)

154. D-Ala-D-Ala dipeptidase
   D-alanyl-D-alanine <-> 2 D-alanine  (NA)

155. D-alanine transport in via proton symport
   D-alanine -> D-alanine  (NA)

156. serine-type D-Ala-D-Ala carboxypeptidase
   a lipid II <-> a N-acetylglucosamine--N-acetylmuramyl-(tetrapeptide) pyrophosphoryl-undecaprenol + D-alanine  (NA)

157. ribonuclease P
   a tRNA precursor with a 5' extension and a short 3' extension -> a tRNA precursor with a short 3' extension + a single-stranded RNA  (NA)

158. Enterobacter ribonuclease
   an mRNA <-> 2 a single-stranded RNA  (NA)

159. Ammonia transport via diffusion
   ammonium -> ammonium  (NA)

160. _2&prime;,3&prime;-cyclic-nucleotide 2&prime;-phosphodiesterase
   a nucleoside 2',3'-cyclic phosphate <-> a nucleoside 3'-phosphate  (NA)

161. _3&prime;-nucleotidase
   a nucleoside 3'-phosphate <-> a ribonucleoside  (NA)

162. _5&prime;-nucleotidase
   a ribonucleoside monophosphate <-> a ribonucleoside  (NA)

163. UDP-N-ACETYL-D-GLUCOSAMINE_TO_UDP_COF_RXN
   UDP-α-N-acetyl-D-glucosamine <-> UDP  (NA)

164. _5-formyltetrahydrofolate cyclo-ligase
   5-formyl-tetrahydrofolate -> 5,10-methenyltetrahydrofolate  (NA)

165. trans-aconitate 2-methyltransferase
   trans-aconitate -> (E)-3-(methoxycarbonyl)pent-2-enedioate  (NA)

166. N-methyl-tryptophan oxidase
   N-methyltryptophan -> formaldehyde + L-tryptophan  (NA)

167. L-tryptophan transport in via proton symport
   L-tryptophan -> L-tryptophan  (NA)

168. CO-A_TO_P-COUMAROYL-COA_COF_RXN
   CoA <-> 4-coumaroyl-CoA  (NA)

169. N-acetyl-alpha-neuraminate 2-epimerase
   α-N-acetylneuraminate <-> β-N-acetylneuraminate  (NA)

170. GDP-L-fucose synthase
   GDP-4-dehydro-6-deoxy-D-mannose -> GDP-L-fucose  (NA)

171. trans-2-decenoyl-[acyl-carrier protein] isomerase
   a trans-Δ2-decenoyl-[acp] -> a cis-Δ3-decenoyl-[acp]  (NA)

172. RXN0-5141
   4-nitrobenzaldehyde <-> 4-nitrobenzyl alcohol  (NA)

173. UDP-N-acetylmuramate dehydrogenase
   UDP-N-acetylglucosamine-enolpyruvate -> UDP-N-acetylmuramate  (NA)

174. diamine transaminase
   an aliphatic α,ω-diamine <-> |Aliphatic-Omega-Amino-Aldehydes|  (NA)

175. selenate reductase
   selenate -> selenite  (NA)

176. arylsulfatase
   an aromatic sulfate <-> sulfate + a phenol  (NA)

177. Sulfate-ABC transport
   sulfate -> sulfate  (NA)

178. peroxidase
   a phenolic donor -> 2 a phenoxyl radical of a phenolic donor  (NA)

179. RXN0-5190
   a peptidoglycan polymer <-> a peptidoglycan polymer with 1,6-anhydromuropeptide end + a peptidoglycan polymer with GlcNAc end  (NA)

180. trimethylamine-N-oxide reductase
   trimethylamine N-oxide -> trimethylamine  (NA)

181. Methylglyoxal reductase (NADPH-dependent)
   methylglyoxal -> L-lactaldehyde  (NA)

182. RNTRACTIV-RXN
   an inactive ribonucleoside triphosphate reductase + S-adenosyl-L-methionine <-> 5'-deoxyadenosine + L-methionine + an active ribonucleoside triphosphate reductase  (NA)

183. RXN0-5063
   N-6-isopentyl adenosine-37 tRNA <-> 2-methylthio-N-6-isopentyl adenosine-37 tRNA + 5'-deoxyadenosine + L-methionine  (NA)

184. L-Methionine ABC transport
   L-methionine -> L-methionine  (NA)

185. _2,4-dienoyl-CoA reductase (NADPH)
   trans-Δ2-decenoyl-CoA <-> trans-Δ2, cis-Δ4-decadienoyl-CoA  (NA)

186. RXN0-4401
   NADH -> AMP + NMNH  (NA)

187. ITP_TO_IDP_COF_RXN
   ITP <-> IDP  (NA)

188. triphosphoribosyl-dephospho-CoA synthase
   ATP + dephospho-CoA -> adenine + 2'-(5-triphosphoribosyl)-3'-dephospho-CoA  (NA)

189. adenine phosphoribosyltransferase
   adenine + 5-phospho-α-D-ribose 1-diphosphate -> AMP  (NA)

190. adenine transport in via proton symport
   adenine -> adenine  (NA)

191. UDP-sugar diphosphatase
   a UDP-sugar <-> uridine-5'-phosphate + an α-D-aldose-1-phosphate  (NA)

192. UMP kinase
   uridine-5'-phosphate -> UDP  (NA)

193. 1-Deoxy-D-xylulose kinase
   1-deoxy-D-xylulose -> 1-deoxy-D-xylulose 5-phosphate  (NA)

194. RXN0-986
   1-ethyladenine -> acetaldehyde + adenine  (NA)

195. RXN0-5234
   DL-allothreonine <-> acetaldehyde + glycine  (NA)

196. glycine transport in/out via proton symport
   glycine -> glycine  (NA)

197. 4-hydroxy-L-threonine aldolase
   4-hydroxy-L-threonine <-> glycine + glycolaldehyde  (NA)

198. phenylserine aldolase
   L-threo-3-phenylserine <-> benzaldehyde + glycine  (NA)

199. RXN0-984
   N1-methyladenine -> formaldehyde + adenine  (NA)

200. RXN0-985
   N3-methylcytosine -> cytosine + formaldehyde  (NA)

201. cytosine transport in via proton symport
   cytosine -> cytosine  (NA)

202. kynurenine&mdash;oxoglutarate transaminase
   kynurenine <-> 4-(2-aminophenyl)-2,4-dioxobutanoate  (NA)

203. |Quinones|_TO_|Reduced-Quinones|_COF_RXN
   a quinone <-> a quinol  (NA)

204. &beta;-glucosidase
   a glucosylated glucose acceptor <-> a non glucosylated glucose acceptor + β-D-glucose  (NA)

205. RXN0-6418
   β-D-glucose <-> D-glucose  (NA)

206. transport of glucose by PTS
   phosphoenolpyruvate + β-D-glucose -> β-D-glucose-6-phosphate + pyruvate  (NA)

207. TRANS-RXN-33
   β-D-glucose-6-phosphate -> β-D-glucose-6-phosphate  (NA)

208. RXN0-4261
   a supercoiled duplex DNA <-> a single stranded DNA  (NA)

209. _7&alpha;-hydroxysteroid dehydrogenase
   cholate <-> 3α,12α-dihydroxy-7-oxo-5β-cholanate  (NA)

210. RXN0-3561
   L-carnitinyl-CoA -> crotonobetainyl-CoA  (NA)

211. peptidylprolyl isomerase
   peptidylproline (ω = 180) <-> peptidylproline (ω = 0)  (NA)

212. ACYL-COA_TO_CO-A_COF_RXN
   an acyl-CoA <-> CoA  (NA)

213. ribosylpyrimidine nucleosidase
   a pyrimidine nucleoside -> D-ribose + a pyrimidine base  (NA)

214. 2-Methyl-4-amino-5-hydroxymethylpyrimidine diphosphatase
   4-amino-5-hydroxymethyl-2-methylpyrimidine-pyrophosphate -> hydroxymethylpyrimidine phosphate  (NA)

215. _2,5-didehydrogluconate reductase
   2,5-didehydro-D-gluconate -> 2-keto-D-gluconate  (NA)

216. gluconate 2-dehydrogenase
   2-keto-D-gluconate -> D-gluconate  (NA)

217. D-gluconate transport via proton symport
   D-gluconate -> D-gluconate  (NA)

218. L-idonate:NADP+ 2-oxidoreductase
   2-keto-D-gluconate -> L-idonate  (NA)

219. L-idonate 5-dehydrogenase
   L-idonate -> 5-dehydro-D-gluconate  (NA)

220. 5-Dehydro-D-gluconate transport via proton symport, reversible
   5-dehydro-D-gluconate -> 5-dehydro-D-gluconate  (NA)

221. L-idonate transport via proton symport, reversible
   L-idonate -> L-idonate  (NA)

222. _6-phytase
   1D-myo-inositol 1,2,3,4,5,6-hexakisphosphate -> D-myo-inositol (1,2,3,4,5)-pentakisphosphate  (NA)

223. signal peptidase I
   a peptide with a leader sequence -> a leader sequence + a peptide  (NA)

224. endopeptidase Clp
   a protein <-> a peptide  (NA)

225. cyclopropane-fatty-acyl-phospholipid synthase
   a phospholipid olefinic fatty acid -> a phospholipid cyclopropane fatty acid  (NA)

226. GTP_TO_GDP_COF_RXN
   GTP <-> GDP  (NA)

227. NADPH_TO_NADP_COF_RXN
   NADPH <-> NADP+  (NA)

228. NADPPHOSPHAT-RXN
   NADP+ <-> NAD+  (NA)

229. NAD+ kinase
   NAD+ -> NADP+  (NA)

230. nicotinamide-nucleotide adenylyltransferase
   nicotinamide mononucleotide + ATP <-> NAD+  (NA)

231. DNA ligase (NAD+)
   NAD+ + a deoxyribonucleotide + (deoxynucleotides)(m) -> AMP + a deoxyribonucleotide + nicotinamide mononucleotide  (NA)

232. TRANS-RXN-9
   nicotinamide mononucleotide -> nicotinamide mononucleotide  (NA)

233. NAD_TO_NADH_COF_RXN
   NAD+ <-> NADH  (NA)

234. protein-L-isoaspartate(D-aspartate) O-methyltransferase
   a protein L-β-isoaspartate -> a protein L-β-isoaspartate α-methyl ester  (NA)

235. _2-hydroxy-3-oxopropionate reductase
   tartronate semialdehyde -> D-glycerate  (NA)

236. _3-carboxyethylcatechol 2,3-dioxygenase
   3-(2,3-dihydroxyphenyl)propionate -> 2-hydroxy-6-oxonona-2,4-diene-1,9-dioate  (NA)

237. acetyl-CoA C-acyltransferase
   a 3-oxoacyl-CoA -> a 2,3,4-saturated fatty acyl CoA  (NA)

238. R4-RXN
   an organic hydroperoxide -> an alcohol  (NA)

239. PROPIONYL-COA_TO_CO-A_COF_RXN
   propanoyl-CoA <-> CoA  (NA)

240. ATP_TO_AMP_COF_RXN
   ATP <-> AMP  (NA)

241. acylphosphatase
   an acyl phosphate -> a carboxylate  (NA)

242. RXN0-2061
   UDP-N-acetylmuramoyl-L-alanyl-D-glutamyl-meso-2,6-diaminoheptanedioate-D-alanine -> UDP-N-acetylmuramoyl-L-alanyl-D-glutamyl-meso-2,6-diaminopimelate + L-alanine  (NA)

243. thymidylate synthase
   dUMP -> dTMP  (NA)

244. alkanesulfonate monooxygenase
   an alkanesulfonate -> sulfite + an aldehyde  (NA)

245. DADP_TO_DATP_COF_RXN
   dADP <-> dATP  (NA)

246. Nucleoside triphosphate pyrophosphorylase (datp)
   dATP -> dAMP  (NA)

247. acetoin:NADP+ oxidoreductase
   acetoin <-> diacetyl  (NA)

248. ADP-glyceromanno-heptose 6-epimerase
   ADP-D-glycero-β-D-manno-heptose -> ADP-L-glycero-β-D-manno-heptose  (NA)

249. RXN0-5057
   ADP-L-glycero-β-D-manno-heptose + α-KDO-(2->4)-α-KDO-(2->6)-lipid IVA <-> ADP + heptosyl-KDO2-lipid IVA  (NA)

250. _3-dehydroquinate synthase
   3-deoxy-D-arabino-heptulosonate-7-phosphate -> 3-dehydroquinate  (NA)

251. _3-dehydroquinate dehydratase
   3-dehydroquinate -> 3-dehydroshikimate  (NA)

252. glycerol-2-phosphatase
   glycerol 2-phosphate <-> glycerol  (NA)

253. RXN0-275
   phenylhydantoin <-> corresponding carbamoyl amino acid  (NA)

254. ribonuclease III
   RNase III mRNA processing substrate -> 2 a single-stranded RNA + RNase III processing product mRNA  (NA)

255. non-specific protein-tyrosine kinase
   a protein L-tyrosine <-> a protein-L-tyrosine phosphate  (NA)

256. PYRAZIN-RXN
   pyrazinamide <-> pyrazinoate  (NA)

257. RXN0-6359
   hydrogen cyanide -> thiocyanate  (NA)

258. |Donor-H2|_TO_|Acceptor|_COF_RXN
   a reduced electron acceptor <-> an oxidized electron acceptor  (NA)

259. |Red-Thioredoxin|_TO_|Ox-Thioredoxin|_COF_RXN
   a reduced thioredoxin <-> an oxidized thioredoxin  (NA)

260. RXN0-1941
   ethyl-2-methylacetoacetate <-> ethyl-(2R)-methyl-(3S)-hydroxybutanoate  (NA)

261. RXN0-5285
   L-idarate <-> D-glucarate  (NA)

262. glutamate-5-semialdehyde dehydrogenase
   L-glutamate-5-phosphate -> L-glutamate γ-semialdehyde  (NA)

263. RXN0-5291
   ADP + thiamine diphosphate <-> adenosine thiamine triphosphate  (NA)

264. RXN0-5294
   Lipid A-core + colanic acid -> MLPS  (NA)

265. RXN0-6554
   (S)-dihydroorotate + a menaquinone -> a menaquinol + orotate  (NA)

266. Orotate transport via proton symport (2 H)
   orotate -> orotate  (NA)

267. dihydrodipicolinate reductase
   L-2,3-dihydrodipicolinate -> tetrahydrodipicolinate  (NA)

268. Fe(II):NADP+ oxidoreductase
   Fe3+ -> Fe2+  (NA)

269. iron (II) transport in via proton symport
   Fe2+ -> Fe2+  (NA)

270. iron (Fe+2) transport out via proton antiport
   Fe2+ -> Fe2+  (NA)

271. iron (II) transport via diffusion (extracellular to periplasm)
   Fe2+ -> Fe2+  (NA)

272. RXN0-6556
   ATP + a 5'-phosphopolynucleotide -> a 5' adenylylated polynucleotide  (NA)

273. double-stranded uracil-DNA glycosylase
   DNA containing a base with lesion <-> base with lesion + a DNA containing abasic site  (NA)

274. |Sulfurated-Sulfur-Acceptors|_TO_|Unsulfurated-Sulfur-Acceptors|_COF_RXN
   a sulfurated sulfur donor <-> an unsulfurated sulfur acceptor  (NA)

275. biotin synthase
   dethiobiotin + S-adenosyl-L-methionine -> 2 5'-deoxyadenosine + biotin + 2 L-methionine  (NA)

276. NAD+ synthase (glutamine-hydrolysing)
   nicotinate adenine dinucleotide -> NAD+  (NA)

277. succinyldiaminopimelate transaminase
   N-succinyl-2-amino-6-ketopimelate -> N-succinyl-L,L-2,6-diaminopimelate  (NA)

278. 3-Chloro-L-alanine chloride-lyase (adding thioglycolate)
   thioglycolate + 3-chloro-D-alanine <-> S-carboxymethyl-D-cysteine + chloride  (NA)

279. GST-RXN
   1-chloro-2,4-dinitrobenzene + glutathione <-> chloride + 2,4-dinitrophenyl-S-glutathione  (NA)

280. chloride transport out via proton antiport (2:1)
   chloride <-> chloride  (NA)

281. TRANS-RXN-139
   chloride -> chloride  (NA)

282. phosphoglycerate mutase
   3-phospho-D-glycerate <-> 2-phospho-D-glycerate  (NA)

283. phosphopyruvate hydratase
   2-phospho-D-glycerate <-> phosphoenolpyruvate  (NA)

284. _3-phosphoshikimate 1-carboxyvinyltransferase
   shikimate-3-phosphate + phosphoenolpyruvate -> 5-enolpyruvyl-shikimate-3-phosphate  (NA)

285. D-glucosamine transport via PEP:Pyr PTS
   D-glucosamine + phosphoenolpyruvate -> D-glucosamine-6-phosphate + pyruvate  (NA)

286. phosphoglucosamine mutase
   D-glucosamine-6-phosphate -> D-glucosamine 1-phosphate  (NA)

287. glucosamine-1-phosphate N-acetyltransferase
   D-glucosamine 1-phosphate -> N-acetyl-α-D-glucosamine 1-phosphate  (NA)

288. TRANS-RXN-155
   cellobiose + phosphoenolpyruvate -> 6-phospho-β-D-glucosyl-(1,4)-D-glucose + pyruvate  (NA)

289. _6-phospho-&beta;-glucosidase
   6-phospho-β-D-glucosyl-(1,4)-D-glucose -> β-D-glucose + β-D-glucose-6-phosphate  (NA)

290. TRANS-RXN-153
   hydroquinone-O-β-D-glucopyranoside + phosphoenolpyruvate -> pyruvate + arbutin-6-phosphate  (NA)

291. TRANS-RXN-158
   D-fructose + phosphoenolpyruvate -> pyruvate + fructose-1-phosphate  (NA)

292. _1-phosphofructokinase
   fructose-1-phosphate -> fructose-1,6-bisphosphate  (NA)

293. rxn12188
   fructose-1-phosphate -> D-fructose  (NA)